Pyrimidine metabolism in an organism or community that the file does not name
Subsystem of 4359 (SBRG/Pseudomonas_putida_GEMs), a genome-scale metabolic model of an organism or community that the file does not name. It holds 4 reactions and 4 genes.
The model file names no subsystems; reactions are grouped by the subsystem or pathway that their identifiers have in BiGG, VMH, KEGG or MetaCyc, so a group may be only a fragment of its pathway.

1. dCTP deaminase (DCTPD2), EC 3.5.4.13
   CTP + H2O + H+ => Ammonium + UTP  (cytosol)
   Genes: PP_1100

2. Dihydroorotase (DHR), EC 3.5.2.3
   N-Carbamoyl-L-aspartate => (S)-Dihydroorotate + H2O + H+  (mitochondrion)
   Genes: 12633_05121

3. Dihydropyrimidinase (DHPD), EC 3.5.2.2
   5,6-dihydrouracil + H2O => N-Carbamoyl-beta-alanine + H+  (cytosol)
   Genes: 12633_03637

4. Thymidylate synthase (FAD dependent) (TMDS3), EC 2.1.1.148
   DUMP + H+ + 5,10-Methylenetetrahydrofolate + NADPH => DTMP + NADP+ + 5,6,7,8-Tetrahydrofolate  (cytosol)
   Genes: 12633_00300